Lipoic acid metabolism - Mycobacterium tuberculosis variant bovis BCG Korea 1168P
KEGG pathway mbk00785
Organism: Mycobacterium tuberculosis variant bovis BCG Korea 1168P (Prokaryotes > Bacteria > Actinomycetota > Mycobacterium)
The steps and any description are KEGG's general ones. This genome's genes are matched to them by orthology.
Only part of this genome's gene assignments is listed here.
Class: Metabolism > Metabolism of cofactors and vitamins

[Pyruvate oxidation, pyruvate => acetyl-CoA (module M00307, complete in this genome)]
1. Pyruvate + Thiamin diphosphate => 2-(alpha-Hydroxyethyl)thiamine diphosphate. Pyruvate + Thiamin diphosphate <=> 2-(alpha-Hydroxyethyl)thiamine diphosphate + CO2 (R00014, EC 1.2.4.1). Catalysed by pyruvate dehydrogenase E1 component: K60_023260.
2. 2-(alpha-Hydroxyethyl)thiamine diphosphate + Enzyme N6-(lipoyl)lysine <=> [Dihydrolipoyllysine-residue acetyltransferase] S-acetyldihydrolipoyllysine + Thiamin diphosphate (R03270, EC 1.2.4.1). Catalysed by pyruvate dehydrogenase E1 component: K60_023260.
3. [Dihydrolipoyllysine-residue acetyltransferase] S-acetyldihydrolipoyllysine => Acetyl-CoA + Enzyme N6-(dihydrolipoyl)lysine. Acetyl-CoA + Enzyme N6-(dihydrolipoyl)lysine <=> CoA + [Dihydrolipoyllysine-residue acetyltransferase] S-acetyldihydrolipoyllysine (R02569, EC 2.3.1.12). Catalysed by pyruvate dehydrogenase E2 component (dihydrolipoyllysine-residue acetyltransferase): K60_022970.
* Alternative to steps 1-3: Pyruvate => Acetyl-CoA. Pyruvate + CoA + NAD+ <=> Acetyl-CoA + CO2 + NADH + H+ (R00209, EC 1.2.1.104). Catalysed by pyruvate dehydrogenase E1 component: K60_023260; dihydrolipoyl dehydrogenase: K60_004880; pyruvate dehydrogenase E2 component (dihydrolipoyllysine-residue acetyltransferase): K60_022970.
4. Enzyme N6-(dihydrolipoyl)lysine <=> Enzyme N6-(lipoyl)lysine. Enzyme N6-(dihydrolipoyl)lysine + NAD+ <=> Enzyme N6-(lipoyl)lysine + NADH + H+ (R07618, EC 1.8.1.4). Catalysed by dihydrolipoyl dehydrogenase: K60_004880.

[Lipoic acid biosynthesis, plants and bacteria, octanoyl-ACP => dihydrolipoyl-E2/H (module M00881, complete in this genome)]
1. Octanoyl-[acp] => [Lipoyl-carrier protein E2]-N6-octanoyl-L-lysine. Octanoyl-[acp] + Lipoyl-carrier protein E2 <=> [Lipoyl-carrier protein E2]-N6-octanoyl-L-lysine + Acyl-carrier protein (R12427, EC 2.3.1.181). Catalysed by lipoyl(octanoyl) transferase: K60_022990.
2. [Lipoyl-carrier protein E2]-N6-octanoyl-L-lysine => Enzyme N6-(dihydrolipoyl)lysine. [Lipoyl-carrier protein E2]-N6-octanoyl-L-lysine + [Fe-S] cluster scaffold protein carrying a [4Fe-4S]2+ cluster + 2 S-Adenosyl-L-methionine + 2 Reduced [2Fe-2S] ferredoxin + 8 H+ <=> Enzyme N6-(dihydrolipoyl)lysine + [Fe-S] cluster scaffold protein + 2 Hydrogen sulfide + 4 Fe2+ + 2 L-Methionine + 2 5'-Deoxyadenosine + 2 Oxidized [2Fe-2S] ferredoxin (R12423, EC 2.8.1.8). Catalysed by lipoyl synthase: K60_023000.
3. From the substrate of step 1: Octanoyl-[acp] => [Glycine cleavage system H]-N6-octanoyl-L-lysine. Octanoyl-[acp] + Glycine cleavage system H <=> [Glycine cleavage system H]-N6-octanoyl-L-lysine + Acyl-carrier protein (R12428, EC 2.3.1.181). Catalysed by lipoyl(octanoyl) transferase: K60_022990.
4. [Glycine cleavage system H]-N6-octanoyl-L-lysine => Dihydrolipoylprotein. [Glycine cleavage system H]-N6-octanoyl-L-lysine + [Fe-S] cluster scaffold protein carrying a [4Fe-4S]2+ cluster + 2 S-Adenosyl-L-methionine + 2 Reduced [2Fe-2S] ferredoxin + 8 H+ <=> Dihydrolipoylprotein + [Fe-S] cluster scaffold protein + 2 Hydrogen sulfide + 4 Fe2+ + 2 L-Methionine + 2 5'-Deoxyadenosine + 2 Oxidized [2Fe-2S] ferredoxin (R12424, EC 2.8.1.8). Catalysed by lipoyl synthase: K60_023000.

[Glycine cleavage system (module M00621, complete in this genome)]
1. Glycine + Lipoylprotein <=> [Protein]-S8-aminomethyldihydrolipoyllysine + CO2 (R03425, EC 1.4.4.2). Catalysed by glycine cleavage system P protein (glycine dehydrogenase): K60_019180.
2. [Protein]-S8-aminomethyldihydrolipoyllysine + Tetrahydrofolate <=> Dihydrolipoylprotein + 5,10-Methylenetetrahydrofolate + Ammonia (R04125, EC 2.1.2.10). Catalysed by glycine cleavage system T protein (aminomethyltransferase): K60_022930.
3. Dihydrolipoylprotein <=> Lipoylprotein. Dihydrolipoylprotein + NAD+ <=> Lipoylprotein + NADH + H+ (R03815, EC 1.8.1.4). Catalysed by dihydrolipoyl dehydrogenase: K60_004880.
4. From the substrate of step 2: Glycine + Tetrahydrofolate => Ammonia + 5,10-Methylenetetrahydrofolate. Glycine + Tetrahydrofolate + NAD+ <=> 5,10-Methylenetetrahydrofolate + Ammonia + CO2 + NADH + H+ (R01221, EC 1.4.1.27). Catalysed by glycine cleavage system P protein (glycine dehydrogenase): K60_019180; dihydrolipoyl dehydrogenase: K60_004880; glycine cleavage system T protein (aminomethyltransferase): K60_022930; glycine cleavage system H protein: K60_019120.

[Further reactions]
* Links Enzyme N6-(dihydrolipoyl)lysine + 2-Methylpropanoyl-CoA and [Dihydrolipoyllysine-residue (2-methylpropanoyl)transferase] S-(2-methylpropanoyl)dihydrolipoyllysine. 2-Methylpropanoyl-CoA + Enzyme N6-(dihydrolipoyl)lysine <=> CoA + [Dihydrolipoyllysine-residue (2-methylpropanoyl)transferase] S-(2-methylpropanoyl)dihydrolipoyllysine (R02662, EC 2.3.1.168). Catalysed by 2-oxoisovalerate dehydrogenase E2 component (dihydrolipoyl transacylase): K60_025930.
* Links Enzyme N6-(dihydrolipoyl)lysine + (S)-2-Methylbutanoyl-CoA and [Dihydrolipoyllysine-residue (2-methylpropanoyl)transferase] S-(2-methylbutanoyl)dihydrolipoyllysine. (S)-2-Methylbutanoyl-CoA + Enzyme N6-(dihydrolipoyl)lysine <=> CoA + [Dihydrolipoyllysine-residue (2-methylpropanoyl)transferase] S-(2-methylbutanoyl)dihydrolipoyllysine (R03174, EC 2.3.1.168). Catalysed by 2-oxoisovalerate dehydrogenase E2 component (dihydrolipoyl transacylase): K60_025930.
* Links Enzyme N6-(dihydrolipoyl)lysine + 3-Methylbutanoyl-CoA and [Dihydrolipoyllysine-residue (2-methylpropanoyl)transferase] S-(3-methylbutanoyl)dihydrolipoyllysine. 3-Methylbutanoyl-CoA + Enzyme N6-(dihydrolipoyl)lysine <=> CoA + [Dihydrolipoyllysine-residue (2-methylpropanoyl)transferase] S-(3-methylbutanoyl)dihydrolipoyllysine (R04097, EC 2.3.1.168). Catalysed by 2-oxoisovalerate dehydrogenase E2 component (dihydrolipoyl transacylase): K60_025930.
* 2-Oxoglutarate + Thiamin diphosphate => 3-Carboxy-1-hydroxypropyl-ThPP. 2-Oxoglutarate + Thiamin diphosphate <=> 3-Carboxy-1-hydroxypropyl-ThPP + CO2 (R00621, EC 1.2.4.2). Catalysed by multifunctional 2-oxoglutarate metabolism enzyme: K60_013400.
* 3-Carboxy-1-hydroxypropyl-ThPP + Enzyme N6-(lipoyl)lysine <=> [Dihydrolipoyllysine-residue succinyltransferase] S-succinyldihydrolipoyllysine + Thiamin diphosphate (R03316, EC 1.2.4.2). Catalysed by multifunctional 2-oxoglutarate metabolism enzyme: K60_013400.
* Links Thiamin diphosphate + 3-Methyl-2-oxobutanoic acid and 2-Methyl-1-hydroxypropyl-ThPP. 3-Methyl-2-oxobutanoic acid + Thiamin diphosphate <=> 2-Methyl-1-hydroxypropyl-ThPP + CO2 (R07599, EC 1.2.4.4). Catalysed by 2-oxoisovalerate dehydrogenase E1 component subunit alpha: K60_025950; 2-oxoisovalerate dehydrogenase E1 component subunit beta: K60_025940.
* Links 2-Methyl-1-hydroxypropyl-ThPP + Enzyme N6-(lipoyl)lysine and Thiamin diphosphate + [Dihydrolipoyllysine-residue (2-methylpropanoyl)transferase] S-(2-methylpropanoyl)dihydrolipoyllysine. 2-Methyl-1-hydroxypropyl-ThPP + Enzyme N6-(lipoyl)lysine <=> [Dihydrolipoyllysine-residue (2-methylpropanoyl)transferase] S-(2-methylpropanoyl)dihydrolipoyllysine + Thiamin diphosphate (R07600, EC 1.2.4.4). Catalysed by 2-oxoisovalerate dehydrogenase E1 component subunit alpha: K60_025950; 2-oxoisovalerate dehydrogenase E1 component subunit beta: K60_025940.
* Links Thiamin diphosphate + 4-Methyl-2-oxopentanoate and 3-Methyl-1-hydroxybutyl-ThPP. 4-Methyl-2-oxopentanoate + Thiamin diphosphate <=> 3-Methyl-1-hydroxybutyl-ThPP + CO2 (R07601, EC 1.2.4.4). Catalysed by 2-oxoisovalerate dehydrogenase E1 component subunit alpha: K60_025950; 2-oxoisovalerate dehydrogenase E1 component subunit beta: K60_025940.
* Links 3-Methyl-1-hydroxybutyl-ThPP + Enzyme N6-(lipoyl)lysine and Thiamin diphosphate + [Dihydrolipoyllysine-residue (2-methylpropanoyl)transferase] S-(3-methylbutanoyl)dihydrolipoyllysine. 3-Methyl-1-hydroxybutyl-ThPP + Enzyme N6-(lipoyl)lysine <=> [Dihydrolipoyllysine-residue (2-methylpropanoyl)transferase] S-(3-methylbutanoyl)dihydrolipoyllysine + Thiamin diphosphate (R07602, EC 1.2.4.4). Catalysed by 2-oxoisovalerate dehydrogenase E1 component subunit alpha: K60_025950; 2-oxoisovalerate dehydrogenase E1 component subunit beta: K60_025940.
* Links Thiamin diphosphate + (S)-3-Methyl-2-oxopentanoic acid and 2-Methyl-1-hydroxybutyl-ThPP. (S)-3-Methyl-2-oxopentanoic acid + Thiamin diphosphate <=> 2-Methyl-1-hydroxybutyl-ThPP + CO2 (R07603, EC 1.2.4.4). Catalysed by 2-oxoisovalerate dehydrogenase E1 component subunit alpha: K60_025950; 2-oxoisovalerate dehydrogenase E1 component subunit beta: K60_025940.
* Links 2-Methyl-1-hydroxybutyl-ThPP + Enzyme N6-(lipoyl)lysine and Thiamin diphosphate + [Dihydrolipoyllysine-residue (2-methylpropanoyl)transferase] S-(2-methylbutanoyl)dihydrolipoyllysine. 2-Methyl-1-hydroxybutyl-ThPP + Enzyme N6-(lipoyl)lysine <=> [Dihydrolipoyllysine-residue (2-methylpropanoyl)transferase] S-(2-methylbutanoyl)dihydrolipoyllysine + Thiamin diphosphate (R07604, EC 1.2.4.4). Catalysed by 2-oxoisovalerate dehydrogenase E1 component subunit alpha: K60_025950; 2-oxoisovalerate dehydrogenase E1 component subunit beta: K60_025940.
* [Dihydrolipoyllysine-residue succinyltransferase] S-succinyldihydrolipoyllysine => Succinyl-CoA + Enzyme N6-(dihydrolipoyl)lysine. Succinyl-CoA + Enzyme N6-(dihydrolipoyl)lysine <=> CoA + [Dihydrolipoyllysine-residue succinyltransferase] S-succinyldihydrolipoyllysine (R02570, EC 2.3.1.61). Catalysed by multifunctional 2-oxoglutarate metabolism enzyme: K60_013400.

[Modules complete in this genome]
* Glycine cleavage system (M00621)
* Pyruvate oxidation, pyruvate => acetyl-CoA (M00307)
* Lipoic acid biosynthesis, plants and bacteria, octanoyl-ACP => dihydrolipoyl-E2/H (M00881)
